MCF-7 (SysBioChalmers/EnzymeConstrained_humanModels): Cholesterol metabolism
Organism: Homo sapiens
9 reactions and 9 genes.

1. (No1)
   acetoacetyl-CoA [cytosol] + acetyl-CoA [cytosol] + H2O [cytosol] + 0.00666134 prot_Q01581 [extracellular] → CoA [cytosol] + HMG-CoA [cytosol]
   Genes: HMGCS1

2. (No1)
   (R)-5-diphosphomevalonate [cytosol] + ATP [cytosol] + 6.17284e-05 prot_P53602 [extracellular] → ADP [cytosol] + CO2 [cytosol] + isopentenyl-pPP [cytosol] + Pi [cytosol]
   Genes: MVD

3. (arm)
   dimethylallyl-PP + isopentenyl-pPP → pmet_HMR_1457  (cytosol)
   Genes: GGPS1 or FDPS

4. (arm)
   geranyl-PP + isopentenyl-pPP → pmet_HMR_1460  (cytosol)
   Genes: GGPS1 or FDPS

5. (No1)
   H+ [cytosol] + NADPH [cytosol] + zymosterol [cytosol] + 0.00162443 prot_Q15392 [extracellular] → cholestenol [cytosol] + NADP+ [cytosol]
   Genes: DHCR24

6. (No1)
   acetoacetate [mitochondria] + ATP [mitochondria] + CoA [mitochondria] + 6.33714e-05 prot_Q86V21 [extracellular] → acetoacetyl-CoA [mitochondria] + AMP [mitochondria] + PPi [mitochondria]
   Genes: AACS

7. (arm)
   HMG-CoA → pmet_HMR_1577  (mitochondria)
   Genes: HMGCL or HMGCLL1

8. (No1)
   acetoacetyl-CoA [peroxisome] + CoA [peroxisome] + 9.4162e-06 prot_Q9BWD1 [extracellular] → 2 acetyl-CoA [peroxisome]
   Genes: ACAT2

9. (reversible) (No1)
   2 acetyl-CoA [peroxisome] + 3.08642e-07 prot_Q9BWD1 [extracellular] → acetoacetyl-CoA [peroxisome] + CoA [peroxisome]
   Genes: ACAT2

Genes: HMGCS1, MVD, GGPS1, FDPS, DHCR24, AACS, HMGCL, HMGCLL1, ACAT2